Path2Models BMID000000141613: Lipopolysaccharide biosynthesis
Organism: Thermoanaerobacter wiegelii Rt8.B1
2 reactions and 1 gene.
The model assigns no subsystems; reactions are grouped by the KEGG pathway of their KEGG reaction, so a group may be only a fragment of its pathway. Arrows are two-way because the pipeline did not curate directions.

reaction | equation | compartment | EC | gene rule | PMID
D-glycero-beta-D-manno-heptose-7-phosphate aldose-ketose-isomerase | sedoheptulose 7-phosphate(2-) <=> D-glycero-beta-D-manno-heptose 7-phosphate | intracellular | 5.3.1.28 | Thewi_0300 | -
D-glycero-alpha-D-manno-heptose 7-phosphate aldose-ketose-isomerase | sedoheptulose 7-phosphate(2-) <=> D-glycero-alpha-D-manno-heptose 7-phosphate | intracellular | 5.3.1.28 | Thewi_0300 | -